Citric Acid Cycle in Escherichia coli (genome 562.58452)
Subsystem of BiGGr 562_58452, a genome-scale metabolic model of Escherichia coli (genome 562.58452). It holds 12 reactions and 21 genes.
The model file names no subsystems; reactions are grouped by the subsystem or pathway that their identifiers have in BiGG, VMH, KEGG or MetaCyc, so a group may be only a fragment of its pathway.

reaction | equation | compartment | EC | gene rule | PMID
FRD3: fumarate reductase | 2-demethylmenaquinol-8 + fumarate(2-) => 2-demethylmenaquinone-8 + succinate(2-) | cytosol | 1.3.99.1 | OKBOCJPD_03964 and OKBOCJPD_03965 and OKBOCJPD_03963 and OKBOCJPD_03962 | -
SUCOAS: succinyl-CoA synthetase (ADP-forming) | ATP(4-) + coenzyme A(4-) + succinate(2-) <=> ADP(3-) + hydrogenphosphate + succinyl-CoA(5-) | cytosol | 6.2.1.5 | OKBOCJPD_03012 and OKBOCJPD_03013 | -
FUM: fumarase | fumarate(2-) + water <=> (S)-malate(2-) | cytosol | 4.2.1.2 | OKBOCJPD_02082 or OKBOCJPD_03997 or OKBOCJPD_02083 | -
MDH3: Malate dehydrogenase (menaquinone 8 as acceptor) | (S)-malate(2-) + menaquinone-8 => menaquinol-8 + oxaloacetate(2-) | cytosol | - | OKBOCJPD_01476 | -
FRD2: fumarate reductase | fumarate(2-) + menaquinol-8 => menaquinone-8 + succinate(2-) | cytosol | - | OKBOCJPD_03964 and OKBOCJPD_03965 and OKBOCJPD_03963 and OKBOCJPD_03962 | -
CS: citrate synthase | acetyl-CoA(4-) + water + oxaloacetate(2-) => citrate(3-) + coenzyme A(4-) + hydron | cytosol | 2.3.3.1, 2.3.3.16, 2.3.3.3 | OKBOCJPD_03021 | -
CITL: Citrate lyase | citrate(3-) => acetate + oxaloacetate(2-) | cytosol | 4.1.3.6 | OKBOCJPD_03119 and OKBOCJPD_03116 and OKBOCJPD_03117 and OKBOCJPD_03118 | -
AKGDH: 2-Oxogluterate dehydrogenase | 2-oxoglutarate(2-) + coenzyme A(4-) + NAD(1-) => carbon dioxide + NADH(2-) + succinyl-CoA(5-) | cytosol | 1.2.1.52, 1.2.4.2, 1.8.1.4 | OKBOCJPD_03014 and OKBOCJPD_03605 and OKBOCJPD_03015 | -
MDH2: Malate dehydrogenase (ubiquinone 8 as acceptor) | (S)-malate(2-) + ubiquinone-8 => oxaloacetate(2-) + ubiquinol-8 | cytosol | - | OKBOCJPD_01476 | -
MOX: malate oxidase | (S)-malate(2-) + dioxygen => hydrogen peroxide + oxaloacetate(2-) | cytosol | 1.1.5.4 | - | -
ACONTb: aconitase (half-reaction B, Isocitrate hydro-lyase) | cis-aconitate(3-) + water <=> isocitrate(3-) | cytosol | 4.2.1.3 | OKBOCJPD_03603 or OKBOCJPD_02454 | -
ICDHyr: isocitrate dehydrogenase (NADP) | isocitrate(3-) + NADP(3-) <=> 2-oxoglutarate(2-) + carbon dioxide + NADPH(4-) | cytosol | 1.1.1.42 | OKBOCJPD_02605 | -

Genes: OKBOCJPD_03021, OKBOCJPD_02605, OKBOCJPD_03964, OKBOCJPD_03965, OKBOCJPD_03963, OKBOCJPD_03962, OKBOCJPD_02082, OKBOCJPD_03997, OKBOCJPD_02083, OKBOCJPD_03119, OKBOCJPD_03116, OKBOCJPD_03117, OKBOCJPD_03118, OKBOCJPD_03014, OKBOCJPD_03605, OKBOCJPD_03015, OKBOCJPD_01476, OKBOCJPD_03012, OKBOCJPD_03013, OKBOCJPD_03603, OKBOCJPD_02454